One subsystem of Oscillatoria-nigro-viridis (paromita98/RECONSTRUCTION-OF-GENOME-SCALE-METABOLIC-MODEL), a genome-scale metabolic model of an organism or community that the file does not name: 12 reactions and 7 genes.

- H2O + L-Glutamine -> NH3 + L-Glutamate in the cytosol. L-Glutamine amidohydrolase (EC 3.5.1.38, 3.5.1.2), encoded by NC_019729_1_4303415_4302726 and NC_019729_1_5436707_5436087.
- ATP + L-Glutamate <-> ADP + L-Glutamyl 5-phosphate in the cytosol. ATP:L-glutamate 5-phosphotransferase (EC 2.7.2.11), encoded by NC_019729_1_932798_931707.
- H+ + NADPH + L-Glutamyl 5-phosphate -> Phosphate + NADP + L-Glutamate5-semialdehyde in the cytosol. L-glutamate-5-semialdehyde:NADP+ 5-oxidoreductase (phosphorylating) (EC 1.2.1.41), encoded by NC_019729_1_1738316_1739470 or NC_019729_1_6005033_6003804.
- 2-Oxoglutarate + Ornithine <-> L-Glutamate + L-Glutamate5-semialdehyde in the cytosol. L-Ornithine:2-oxo-acid aminotransferase (EC 2.6.1.13), no gene assigned.
- L-Glutamate5-semialdehyde -> H2O + H+ + 1-Pyrroline-5-carboxylate in the cytosol. L-glutamate 5-semialdehyde dehydratase (spontaneous), no gene assigned.
- H2O + L-Arginine -> Urea + Ornithine in the cytosol. L-Arginine amidinohydrolase (EC 3.5.3.1), no gene assigned.
- 2-Oxoglutarate + Ornithine -> H2O + H+ + L-Glutamate + 3,4-Dihydro-2H-Pyrrole-2-carboxylate in the cytosol. L-ornithine:2-oxoglutarate aminotransferase (EC 2.6.1.13), no gene assigned.
- Carbamoylphosphate + Ornithine -> Phosphate + H+ + Citrulline in the cytosol. Carbamoyl-phosphate:L-ornithine carbamoyltransferase (EC 2.1.3.3), encoded by NC_019729_1_5840575_5839667.
- H2O + D-Glutamine -> NH3 + D-Glutamate in the cytosol. D-Glutamine amidohydrolase (EC 3.5.1.38, 3.5.1.2), encoded by NC_019729_1_4303415_4302726 and NC_019729_1_5436707_5436087.
- NADPH + L-Glutamyl 1-phosphate -> Phosphate + NADP + L-Glutamate1-semialdehyde in the cytosol. (S)-4-Amino-5-oxopentanoate:NADP+ 5-oxidoreductase (EC 1.2.1.41), encoded by NC_019729_1_1738316_1739470 or NC_019729_1_6005033_6003804.
- 2 H+ + NADH + 4-Hydroxy-L-glutamate <-> H2O + NAD + L-4-Hydroxyglutamatesemialdehyde in the cytosol. L-erythro-4-Hydroxyglutamate:NAD+ oxidoreductase (EC 1.2.1.88, 1.5.1.12), encoded by NC_019729_1_976207_977715.
- L-Proline + Ubiquinone-8 -> H+ + 1-Pyrroline-5-carboxylate + Ubiquinol-8 in the cytosol. proline oxidase (EC 1.5.1.2), no gene assigned.

Subsystem: L-citrulline biosynthesis